One subsystem of Path2Models BMID000000142036, a genome-scale metabolic model of Danio rerio: 3 reactions and 2 genes.
The model assigns no subsystems; reactions are grouped by the KEGG pathway of their KEGG reaction, so a group may be only a fragment of its pathway. Arrows are two-way because the pipeline did not curate directions.

1. farnesyl-diphosphate:farnesyl-diphosphate farnesyltransferase, EC 2.5.1.-, 2.5.1.103, 2.5.1.21, 2.5.1.96
   2 Farnesyl diphosphate ⇌ diphosphate(3-) + presqualene diphosphate  (intracellular)
   Genes: fdft1

2. presqualene-diphosphate diphosphate-lyase (reducing, squalene-forming), EC 1.3.1.-, 1.3.1.96, 2.5.1.21
   H(+) + presqualene diphosphate + NADPH ⇌ diphosphate(3-) + squalene + NADP(+)  (intracellular)
   Genes: fdft1

3. squalene,NADPH:oxygen oxidoreductase (2,3-epoxidizing), EC 1.14.13.132, 1.14.99.7
   H(+) + squalene + dioxygen + NADPH ⇌ (S)-2,3-epoxysqualene + H2O + NADP(+)  (intracellular)
   Genes: sqlea

Genes: fdft1, sqlea

Subsystem: Sesquiterpenoid and triterpenoid biosynthesis